Lysine biosynthesis in an organism or community that the file does not name
Subsystem of SRR9220528.asm1 (Gibbons-Lab/2021_microbiome_course_data), a genome-scale metabolic model of an organism or community that the file does not name. It holds 7 reactions and 3 genes.
The model file names no subsystems; reactions are grouped by the subsystem or pathway that their identifiers have in BiGG, VMH, KEGG or MetaCyc, so a group may be only a fragment of its pathway.

1. Dihydrodipicolinate reductase (NADH) reversible (DHDPRx_r), EC 1.3.1.26
   2,3-Dihydrodipicolinate + H+ + Nicotinamide adenine dinucleotide - reduced → Nicotinamide adenine dinucleotide + 2,3,4,5-Tetrahydrodipicolinate  (cytosol)
   Genes: k141_37_15
   MetaNetX MNXR134417

2. L-2,3,4,5-tetrahydrodipicolinate N2-acetyltransferase (THPAT), EC 2.3.1.-, 2.3.1.89
   Acetyl-CoA + H2O + 2,3,4,5-Tetrahydrodipicolinate ⇌ Coenzyme A + N-Acetyl-L-2-amino-6-oxopimelate  (cytosol)
   Genes: k141_37_16
   Rhea 13085, 13086; KEGG R04364; MetaNetX MNXR95864

3. E N-acetyl-L,L-diaminopimelate aminotransferase (ADAPAT), EC 2.6.1.-
   L-Glutamate + N-Acetyl-L-2-amino-6-oxopimelate ⇌ 2-Oxoglutarate + N6-Acetyl-LL-2,6-diaminoheptanedioate  (cytosol)
   Rhea 25315, 25316; KEGG R04467; MetaNetX MNXR95434

4. AACT
   Acetyl-CoA + 2-Oxoglutarate + H2O + 2 H+ ⇌ Coenzyme A + 2 Hydroxybutane 1 2 4 tricarboxylate C7H7O7  (cytosol)

5. HCITI
   2 Hydroxybutane 1 2 4 tricarboxylate C7H7O7 ⇌ Homoisocitrate C7H7O7  (cytosol)

6. HICITD
   Homoisocitrate C7H7O7 + Nicotinamide adenine dinucleotide ⇌ 2 Oxoadipate + CO2 + 3 H+ + Nicotinamide adenine dinucleotide - reduced  (cytosol)

7. N-acetyl-L,L-diaminopimelate deacetylase (DAPDA), EC 3.5.1.47
   H2O + N6-Acetyl-LL-2,6-diaminoheptanedioate ⇌ LL-2,6-Diaminoheptanedioate + Acetate  (cytosol)
   Genes: k141_37_19
   Rhea 20405, 20406; KEGG R02733; MetaNetX MNXR97140

Genes: k141_37_19, k141_37_15, k141_37_16